AGORA2 Enterococcus faecalis SS 6: Drug metabolism
Organism: Enterococcus faecalis SS 6
6 reactions and 7 genes.

reaction | equation | compartment | EC | gene rule | PMID
Alkaline Phosphatase (Fostamatinib) | O2 + R788 (Fostamatinib) -> CO2 + H+ + phosphate + R406 | cytosol | - | 1158621.3.2541.peg | -
Chloramphenicol Microbiota nitroreduction | Chloramphenicol + H+ + NADPH <-> H2O + NADP+ + Nitrosochloramphenicol | cytosol | - | 1158621.3.404.peg | -
Clonazepam Microbiota nitroreduction | Clonazepam + 3 H+ + 3 NADPH <-> 7-Aminoclonazepam + 2 H2O + 3 NADP+ | cytosol | - | 1158621.3.404.peg | -
Cytidine Deaminase (Gemcitabine) | Gemcitabine + H2O + H+ -> 2,2-Difluorodeoxyuridine + Ammonium | cytosol | - | 1158621.3.176.peg | -
Cytosine Deaminase (5-Fluorocytosine) | 5-Fluorocytosine + H2O + H+ -> 5-Fluorouracil + Ammonium | cytosol | - | 1158621.3.380.peg or 1158621.3.392.peg or 1158621.3.975.peg or 1158621.3.976.peg | -
Nitrazepam Microbiota nitroreduction | 3 H+ + 3 NADPH + Nitrazepam, Benzalin, Neozepam <-> 7-Amino Nitrozepam + 2 H2O + 3 NADP+ | cytosol | - | 1158621.3.404.peg | -

Genes: 1158621.3.2541.peg, 1158621.3.404.peg, 1158621.3.176.peg, 1158621.3.380.peg, 1158621.3.392.peg, 1158621.3.975.peg, 1158621.3.976.peg